AA7 (Toepfer-Lab/C7-maize-syncom): Central Metabolism
Organism: an organism or community that the file does not name
4 reactions and 7 genes.
The model file names no subsystems; reactions are grouped by the subsystem or pathway that their identifiers have in BiGG, VMH, KEGG or MetaCyc, so a group may be only a fragment of its pathway.

reaction | equation | compartment | EC | gene rule | PMID
13PPDH: 1,3-propanediol dehydrogenase | 3-Hydroxypropanal + H+ + NADH ⇌ 1,3-Propanediol + NAD+ | cytosol | 1.1.1.202 | WP_079228475.1 | -
G3PD: Glycerol-3-phosphate dehydrogenase (FAD) | FAD + Glycerol 3-phosphate ⇌ Dihydroxyacetone phosphate + FADH2 | cytosol | 1.1.5.3, 1.1.99.5 | WP_079227628.1 or WP_079229943.1 | -
INS2D: Inositol 2-dehydrogenase | Myo-Inositol + NAD+ → 2-Inosose + H+ + NADH | cytosol | 1.1.1.18 | WP_079228662.1 | -
OCOAT1: 3-oxoacid CoA-transferase (Succinyl-CoA: acetoacetate) | Acetoacetate + Succinyl-CoA ⇌ Acetoacetyl-CoA + Succinate | cytosol | 2.8.3.5 | WP_079230342.1 or (WP_027916752.1 and WP_079227902.1) | -

Genes: WP_079228475.1, WP_079227628.1, WP_079229943.1, WP_079228662.1, WP_079230342.1, WP_027916752.1, WP_079227902.1